A KEGG organism pathway
Organism: Helicobacter pylori OK113 (Prokaryotes > Bacteria > Campylobacterota > Helicobacter)
Projected from a reference pathway through KEGG orthologs, so not all of it need apply to this organism.

Interactions and regulation (reference wiring, genes placed by orthology)
Key: -> activation, -| inhibition, => induced expression, =| repressed expression, --- binding, -+- dissociation, ..> indirect effect, -/- lost interaction, ... state change.
Acetoacetate is linked to HPOK113_0254 [atoS] (relation type not given)
the complex of cheA + tlpC/tlpA/mcpB + cheW -> cheY; cheV/cheV_2/cheV-2 (phosphorylation)

Genes
htrA (HPOK113_0436): protease DO [K04771; EC 3.4.21.107]
hefG (HPOK113_1277): outer membrane protein HefG [K07796]
czcB (HPOK113_1278): cation efflux system protein [K07798]
czcA (HPOK113_1279): cation efflux system protein [K07787]
flaB (HPOK113_0127): flagellin [K02406]
flaA (HPOK113_0618): flagellin [K02406]
fliA (HPOK113_0423): flagellar biosynthesis sigma factor [K02405]
motA (HPOK113_0828): flagellar motor protein MotA [K02556]
dnaA (HPOK113_1443): chromosomal replication initiation protein [K02313]
csrA (HPOK113_1355): carbon storage regulator [K03563]
glnA (HPOK113_0494): glutamine synthetase [K01915; EC 6.3.1.2]
HPOK113_0254: histidine kinase sensor protein [K07710; EC 2.7.13.3]
atoE (HPOK113_0705): short-chain fatty acids transporter [K02106]
thl (HPOK113_0702): acetyl coenzyme [K00626; EC 2.3.1.9]
rpoN (HPOK113_0722): RNA polymerase factor sigma-54 [K03092]
hyaC (HPOK113_0648): quinone-reactive Ni/Fe hydrogenase, cytochrome b subunit [K03620]
tlpC (HPOK113_0094): methyl-accepting chemotaxis transducer [K03406]
tlpA (HPOK113_0111): methyl-accepting chemotaxis protein [K03406]
mcpB (HPOK113_0115): methyl-accepting chemotaxis protein [K03406]
cheW (HPOK113_1024): purine-binding chemotaxis protein [K03408]
cheA (HPOK113_1023): autophosphorylating histidine kinase [K03407; EC 2.7.13.3]
cheY (HPOK113_0387): response regulator [K03413]
cheV (HPOK113_0017): chemotaxis protein [K03415]
cheV_2 (HPOK113_0630): chemotaxis protein [K03415]
cheV-2 (HPOK113_1022): CheA-MCP interaction modulator [K03415]
petA (HPOK113_1488): ubiquinol cytochrome c oxidoreductase, Rieske 2Fe-2S subunit [K00411; EC 7.1.1.8]
petB (HPOK113_1489): ubiquinol cytochrome c oxidoreductase, cytochrome b subunit [K00412]
fbcH (HPOK113_1490): ubiquinol cytochrome c oxidoreductase, cytochrome c1 [K00413]
HPOK113_1183: hypothetical protein [K08738]
fixN (HPOK113_0152): cytochrome c oxidase, heme b and copper-binding subunit, membrane-bound [K00404; EC 7.1.1.9]
fixO (HPOK113_0153): cytochrome c oxidase monoheme subunit [K00405]
fixQ (HPOK113_0154): cbb3-type cytochrome c oxidase subunit Q [K00407]
fixP (HPOK113_0155): cytochrome c oxidase diheme subunit [K00406]
hefA (HPOK113_0622): outer membrane protein HefA [K12340]
HPOK113_1402: lipase-like protein [K12340]

The pathway described above: Two-component system - Helicobacter pylori OK113
KEGG pathway hpyo02020
Class: Environmental Information Processing > Signal transduction
